Lactobacillus kefiranofaciens ZW3 (Tjmoutinho/Lactobacillus): Glycerophospholipid metabolism
Organism: Lactobacillus kefiranofaciens ZW3
9 reactions and 10 genes.
The model file names no subsystems; reactions are grouped by the subsystem or pathway that their identifiers have in BiGG, VMH, KEGG or MetaCyc, so a group may be only a fragment of its pathway.

1. sn-Glycero-3-phosphocholine glycerophosphohydrolase, EC 3.1.4.2, 3.1.4.46
   H2O + Glycerophosphocholine -> H+ + Glycerol-3-phosphate + Choline  (cytosol)
   Genes: 1033837_._3_._peg_._1506 or 1033837_._3_._peg_._2104 or 1033837_._3_._peg_._335

2. sn-Glycerol-3-phosphate:NADP+ 2-oxidoreductase, EC 1.1.1.94
   NADP + Glycerol-3-phosphate <-> NADPH + H+ + Glycerone-phosphate  (cytosol)
   Genes: 1033837_._3_._peg_._1292 or 1033837_._3_._peg_._1292

3. sn-Glycerol-3-phosphate:NAD+ 2-oxidoreductase, EC 1.1.1.8, 1.1.1.94
   NAD + Glycerol-3-phosphate <-> NADH + H+ + Glycerone-phosphate  (cytosol)
   Genes: 1033837_._3_._peg_._1292 or 1033837_._3_._peg_._1292

4. Acyl-CoA:glycerone-phosphate O-acyltransferase, EC 2.3.1.42
   Glycerone-phosphate + Acyl-CoA <-> CoA + Acylglycerone phosphate  (cytosol)
   Genes: 1033837_._3_._peg_._697

5. sn-Glycero-3-phosphoethanolamine glycerophosphohydrolase, EC 3.1.4.2, 3.1.4.46
   H2O + Glycerophosphoethanolamine <-> H+ + Glycerol-3-phosphate + Aminoethanol  (cytosol)
   Genes: 1033837_._3_._peg_._1506 or 1033837_._3_._peg_._2104 or 1033837_._3_._peg_._335

6. CTP:sn-glycerol-3-phosphate cytidylyltransferase, EC 2.7.7.39
   CTP + Glycerol-3-phosphate <-> PPi + CDPglycerol  (cytosol)
   Genes: 1033837_._3_._peg_._1492 or 1033837_._3_._peg_._1659

7. ethanolamine ammonia-lyase (acetaldehyde-forming), EC 4.3.1.7
   Aminoethanol <-> NH3 + Acetaldehyde  (cytosol)
   Genes: 1033837_._3_._peg_._1823

8. ATP:choline phosphotransferase, EC 2.7.1.32
   ATP + Choline <-> ADP + H+ + Phosphocholine  (cytosol)
   Genes: 1033837_._3_._peg_._752

9. CTP:ethanolamine-phosphate cytidylyltransferase, EC 2.7.7.14
   CTP + Phosphoethanolamine <-> PPi + CDPethanolamine  (cytosol)
   Genes: 1033837_._3_._peg_._465

Genes: 1033837_._3_._peg_._1823, 1033837_._3_._peg_._1292, 1033837_._3_._peg_._1506, 1033837_._3_._peg_._2104, 1033837_._3_._peg_._335, 1033837_._3_._peg_._465, 1033837_._3_._peg_._752, 1033837_._3_._peg_._697, 1033837_._3_._peg_._1492, 1033837_._3_._peg_._1659